Glycerophospholipid metabolism in Dickeya dadantii (strain Ech586)
Subsystem of Path2Models BMID000000141667, a genome-scale metabolic model of Dickeya dadantii (strain Ech586). It holds 29 reactions and 41 genes.
The model assigns no subsystems; reactions are grouped by the KEGG pathway of their KEGG reaction, so a group may be only a fragment of its pathway. Arrows are two-way because the pipeline did not curate directions.

1. CDP-diacylglycerol:L-serine 3-phosphatidyltransferase (MNXR58187_i), EC 2.7.8.8
   H(+) + CMP + 3-sn-phosphatidyl-L-serine ⇌ a CDP-diacylglycerol + L-serine  (intracellular)
   Genes: Dd586_1829 or Dd586_3293 or MetaCyc_GHDW_3366_MONOMER
   KEGG R01800

2. CTP:phosphatidate cytidyltransferase (MNXR5890_i), EC 2.7.7.41
   H(+) + diphosphate(3-) + a CDP-diacylglycerol ⇌ H(+) + a 1,2-diacylglycerol-3-phosphate + CTP(3-)  (intracellular)
   Genes: Dd586_0935 or MetaCyc_GHDW_964_MONOMER
   KEGG R01799

3. acyl-CoA:1-acyl-sn-glycerol-3-phosphate 2-O-acyltransferase (MNXR7806_i), EC 2.3.1.51
   a 1,2-diacylglycerol-3-phosphate + CoA ⇌ 1-acyl-sn-glycerol 3-phosphate + acyl-CoA  (intracellular)
   Genes: Dd586_0332 or MetaCyc_GHDW_347_MONOMER
   KEGG R02241

4. acyl-CoA:sn-glycerol-3-phosphate 1-O-acyltransferase (MNXR6027_i), EC 2.3.1.15
   CoA + 1-acyl-sn-glycerol 3-phosphate ⇌ acyl-CoA + sn-glycerol 3-phosphate(2-)  (intracellular)
   Genes: Dd586_0539 or Dd586_1583 or Dd586_3350 or MetaCyc_GHDW_557_MONOMER
   KEGG R00851

5. sn-Glycero-3-phosphoethanolamine glycerophosphohydrolase (MNXR2803_i), EC 3.1.4.2, 3.1.4.46
   H2O + sn-glycero-3-phosphoethanolamine zwitterion ⇌ H(+) + ethanolamine + sn-glycerol 3-phosphate(2-)  (intracellular)
   Genes: Dd586_2043 or Dd586_3857 or Dd586_4011
   KEGG R01470

6. L-1-phosphatidylethanolamine:L-serine phosphatidyltransferase (MNXR57369_i), EC 2.7.8.29
   ethanolamine + 3-sn-phosphatidyl-L-serine ⇌ sn-glycero-3-phosphoethanolamine zwitterion + L-serine  (intracellular)
   Genes: Dd586_3200 or Dd586_3674
   KEGG R07376

7. Phosphatidylethanolamine 2-acylhydrolase (MNXR56216_i), EC 3.1.1.4
   H2O + sn-glycero-3-phosphoethanolamine zwitterion ⇌ H(+) + fatty acid anion + 1-acyl-sn-glycero-3-phosphoethanolamine  (intracellular)
   Genes: Dd586_3863 or MetaCyc_GHDW_3950_MONOMER
   KEGG R02053

8. Phosphatidylcholine 1-acylhydrolase (MNXR56256_i), EC 3.1.1.32
   H(+) + 2-acylglycerophosphocholine + fatty acid anion ⇌ H(+) + a 1,2-diacyl-sn-glycero-3-phosphocholine + H2O  (intracellular)
   Genes: Dd586_3863
   KEGG R01314, R01316

9. Phosphatidylcholine 2-acylhydrolase (MNXR59236_i), EC 3.1.1.4
   H(+) + fatty acid anion + 1-acylglycerophosphocholine ⇌ H(+) + a 1,2-diacyl-sn-glycero-3-phosphocholine + H2O  (intracellular)
   Genes: Dd586_3863 or MetaCyc_GHDW_3950_MONOMER
   KEGG R01313, R01315

10. Phosphatidylserine 1-acylhydrolase (MNXR59587_i), EC 3.1.1.32
   H2O + 3-sn-phosphatidyl-L-serine ⇌ 2-acyl-sn-glycero-3-phosphoserine + fatty acid anion  (intracellular)
   Genes: Dd586_3863
   KEGG R04034

11. Phosphatidylethanolamine 1-acylhydrolase (MNXR56235_i), EC 3.1.1.32
   H2O + sn-glycero-3-phosphoethanolamine zwitterion ⇌ H(+) + fatty acid anion + 2-acyl-sn-glycero-3-phosphoethanolamine  (intracellular)
   Genes: Dd586_3863
   KEGG R02054

12. 1-Acyl-sn-glycero-3-phosphoethanolamine aldehydohydrolase (MNXR56242_i), EC 3.1.1.5
   H2O + 1-acyl-sn-glycero-3-phosphoethanolamine ⇌ H(+) + sn-glycero-3-phosphoethanolamine zwitterion + fatty acid anion  (intracellular)
   Genes: Dd586_3859
   KEGG R03416

13. L-2-Lysophosphatidylethanolamine aldehydohydrolase (MNXR5602_i), EC 3.1.1.5
   H2O + 2-acyl-sn-glycero-3-phosphoethanolamine ⇌ sn-glycero-3-phosphoethanolamine zwitterion + fatty acid anion  (intracellular)
   Genes: Dd586_3859
   KEGG R03417

14. R02744 (MNXR56382_i), EC 3.1.1.5
   H2O + 2-acylglycerophosphocholine ⇌ H(+) + L-alpha-glycerophosphocholine + fatty acid anion  (intracellular)
   Genes: Dd586_3859 or MetaCyc_GHDW_1125_MONOMER or MetaCyc_GHDW_3946_MONOMER
   KEGG R02744, R02747

15. 1-Acyl-sn-glycero-3-phosphocholine acylhydrolase (MNXR54747_i), EC 3.1.1.4, 3.1.1.5
   H2O + 1-acylglycerophosphocholine ⇌ L-alpha-glycerophosphocholine + fatty acid anion  (intracellular)
   Genes: Dd586_3859
   KEGG R02746, R07291

16. sn-Glycero-3-phosphocholine glycerophosphohydrolase (MNXR2802_i), EC 3.1.4.2, 3.1.4.46
   H2O + L-alpha-glycerophosphocholine ⇌ H(+) + sn-glycerol 3-phosphate(2-) + choline  (intracellular)
   Genes: Dd586_2043 or Dd586_3857 or Dd586_4011
   KEGG R01030

17. sn-Glycerol-3-phosphate:NAD+ 2-oxidoreductase (MNXR2438_i), EC 1.1.1.261, 1.1.1.8, 1.1.1.94
   H(+) + NADH(2-) + glycerone phosphate ⇌ sn-glycerol 3-phosphate(2-) + NAD(+)  (intracellular)
   Genes: Dd586_0171
   KEGG R00842

18. sn-Glycerol-3-phosphate:NADP+ 2-oxidoreductase (MNXR2439_i), EC 1.1.1.261, 1.1.1.94
   H(+) + NADPH + glycerone phosphate ⇌ NADP(+) + sn-glycerol 3-phosphate(2-)  (intracellular)
   Genes: Dd586_0171 or MetaCyc_GHDW_171_MONOMER
   KEGG R00844

19. sn-Glycerol-3-phosphate:(acceptor) 2-oxidoreductase (MNXR55514_i), EC 1.1.5.3, 1.1.99.5
   H(+) + sn-glycerol 3-phosphate(2-) + FAD ⇌ H(+) + FADH2 + glycerone phosphate  (intracellular)
   Genes: Dd586_3836 or Dd586_3853 or Dd586_3854 or Dd586_3855
   KEGG R00848

20. Phosphatidylglycerophosphate phosphohydrolase (MNXR56093_i), EC 3.1.3.27
   H2O + 3-(3-sn-phosphatidyl)-sn-glycerol 1-phosphate ⇌ sn-glycerol 3-phosphate(2-) + phosphate  (intracellular)
   Genes: Dd586_1014 or Dd586_1684 or MetaCyc_GHDW_1043_MONOMER or MetaCyc_GHDW_1730_MONOMER
   KEGG R02029

21. CDP-diacylglycerol:sn-glycerol-3-phosphate 3-phosphatidyltransferase (MNXR1099_i), EC 2.7.8.5
   H(+) + CMP + 3-(3-sn-phosphatidyl)-sn-glycerol 1-phosphate ⇌ a CDP-diacylglycerol + sn-glycerol 3-phosphate(2-)  (intracellular)
   Genes: Dd586_1484 or MetaCyc_GHDW_1524_MONOMER
   KEGG R01801

22. CDP-diacylglycerol phosphatidylhydrolase (MNXR6664_i), EC 3.6.1.26
   H2O + a CDP-diacylglycerol ⇌ 2 H(+) + a 1,2-diacylglycerol-3-phosphate + CMP  (intracellular)
   Genes: Dd586_2538 or MetaCyc_GHDW_2589_MONOMER
   KEGG R01797

23. ATP:1,2-diacylglycerol 3-phosphotransferase (MNXR1417_i), EC 2.7.1.107
   H(+) + a 1,2-diacylglycerol-3-phosphate + ADP ⇌ ATP + 1,2-diacyl-sn-glycerol  (intracellular)
   Genes: Dd586_0540 or MetaCyc_GHDW_558_MONOMER
   KEGG R02240

24. 1,2-diacyl-sn-glycerol 3-phosphate phosphohydrolase (MNXR4097_i), EC 3.1.3.4, 3.1.3.81
   1,2-diacyl-sn-glycerol + phosphate ⇌ a 1,2-diacylglycerol-3-phosphate + H2O  (intracellular)
   Genes: Dd586_0540
   KEGG R02239

25. CTP:1,2-diacyl-sn-glycerol 3-phosphotransferase (MNXR61271_i), EC 2.7.1.174
   H(+) + a 1,2-diacylglycerol-3-phosphate + CDP ⇌ 1,2-diacyl-sn-glycerol + CTP(3-)  (intracellular)
   Genes: Dd586_0540
   KEGG R09944

26. CDP-diacylglycerol:phosphatidylglycerol 3-phosphatidyltransferase (MNXR59314_i), EC 2.7.8.-, 2.7.8.5
   H(+) + CMP + a cardiolipin ⇌ a CDP-diacylglycerol + sn-glycerol 3-phosphate(2-)  (intracellular)
   Genes: Dd586_2136 or Dd586_2464
   KEGG R02030

27. R07390 (MNXR56282_i), EC 2.7.8.-
   alditol + a cardiolipin ⇌ 2 sn-glycerol 3-phosphate(2-)  (intracellular)
   Genes: Dd586_2136 or Dd586_2464
   KEGG R07390

28. Phsophatidyl-L-serine carboxy-lyase (MNXR56304_i), EC 4.1.1.65
   H(+) + 3-sn-phosphatidyl-L-serine ⇌ CO(2) + sn-glycero-3-phosphoethanolamine zwitterion  (intracellular)
   Genes: Dd586_3200 or Dd586_3674 or MetaCyc_GHDW_3757_MONOMER
   KEGG R02055

29. 2-Acyl-sn-glycero-3-phosphoethanolamine O-acyltransferase (MNXR59726_i), EC 2.3.1.40
   2-acyl-sn-glycero-3-phosphoethanolamine + acyl-[acyl-carrier protein] ⇌ sn-glycero-3-phosphoethanolamine zwitterion + holo-[acyl-carrier protein]  (intracellular)
   Genes: Dd586_3401
   KEGG R04864